A KEGG organism pathway
Organism: Nocardioides baekrokdamisoli (Prokaryotes > Bacteria > Actinomycetota > Nocardioides)
Genes are placed on KEGG's reference pathway by orthology. The organism may not use every step.
Only part of this genome's gene assignments is listed here. (part 2 of 2)

## Further reactions
Oxaloacetate <=> Phosphoenolpyruvate. ITP + Oxaloacetate <=> IDP + Phosphoenolpyruvate + CO2 (R00726, EC 4.1.1.32). Catalysed by phosphoenolpyruvate carboxykinase (GTP): pckG.
L-Glutamate <=> L-Glutamine. 2 L-Glutamate + NADP+ <=> L-Glutamine + 2-Oxoglutarate + NADPH + H+ (R00114, EC 1.4.1.13). Catalysed by glutamate synthase (NADPH) large chain: Back2_05360; glutamate synthase (NADPH) small chain: gltD.
L-Glutamate <=> 2-Oxoglutarate. L-Glutamate + NAD+ + H2O <=> 2-Oxoglutarate + Ammonia + NADH + H+ (R00243, EC 1.4.1.3). Catalysed by glutamate dehydrogenase (NAD(P)+): gdhA.
2-Oxoglutarate <=> Succinyl-CoA. 2-Oxoglutarate + CoA + NAD+ <=> Succinyl-CoA + CO2 + NADH + H+ (R08549, EC 1.2.1.105). Catalysed by dihydrolipoyl dehydrogenase: lpdA; multifunctional 2-oxoglutarate metabolism enzyme: kgd (Back2_06670).
4-Aminobutanoate <=> Succinate semialdehyde. 4-Aminobutanoate + 2-Oxoglutarate <=> Succinate semialdehyde + L-Glutamate (R01648, EC 2.6.1.19). Catalysed by 4-aminobutyrate aminotransferase / (S)-3-amino-2-methylpropionate transaminase / 5-aminovalerate transaminase: gabT.
L-Glutamate <=> L-Glutamyl-tRNA(Glu). tRNA(Glu) + L-Glutamate + ATP <=> L-Glutamyl-tRNA(Glu) + Diphosphate + AMP (R05578, EC 6.1.1.17). Catalysed by glutamyl-tRNA synthetase: gltX (Back2_24510).
L-Glutamyl-tRNA(Glu) <=> (S)-4-Amino-5-oxopentanoate. L-Glutamyl-tRNA(Glu) + NADPH + H+ <=> (S)-4-Amino-5-oxopentanoate + tRNA(Glu) + NADP+ (R04109, EC 1.2.1.70). Catalysed by glutamyl-tRNA reductase: hemA (Back2_21160).
(S)-4-Amino-5-oxopentanoate <=> 5-Aminolevulinate. 5-Aminolevulinate <=> (S)-4-Amino-5-oxopentanoate (R02272, EC 5.4.3.8). Catalysed by glutamate-1-semialdehyde 2,1-aminomutase: hemL (Back2_21200).
5-Aminolevulinate <=> Porphobilinogen. 2 5-Aminolevulinate <=> Porphobilinogen + 2 H2O (R00036, EC 4.2.1.24). Catalysed by porphobilinogen synthase: Back2_21190.
Porphobilinogen <=> Hydroxymethylbilane. 4 Porphobilinogen + H2O <=> Hydroxymethylbilane + 4 Ammonia (R00084, EC 2.5.1.61). Catalysed by hydroxymethylbilane synthase: hemC (Back2_21170).
Hydroxymethylbilane <=> Uroporphyrinogen III. Hydroxymethylbilane <=> Uroporphyrinogen III + H2O (R03165, EC 4.2.1.75). Catalysed by uroporphyrinogen-III synthase: hemD (Back2_14480); uroporphyrinogen III methyltransferase / synthase: Back2_21180.
Uroporphyrinogen III <=> Precorrin 2. 2 S-Adenosyl-L-methionine + Uroporphyrinogen III <=> 2 S-Adenosyl-L-homocysteine + Precorrin 2 (R03194, EC 2.1.1.107). Catalysed by uroporphyrin-III C-methyltransferase / precorrin-2 dehydrogenase / sirohydrochlorin ferrochelatase: Back2_02040; uroporphyrinogen III methyltransferase / synthase: Back2_21180.
Precorrin 2 <=> Sirohydrochlorin. Precorrin 2 + NAD+ <=> Sirohydrochlorin + NADH + H+ (R03947, EC 1.3.1.76). Catalysed by uroporphyrin-III C-methyltransferase / precorrin-2 dehydrogenase / sirohydrochlorin ferrochelatase: Back2_02040.
3-Phospho-D-glycerate <=> 3-Phosphonooxypyruvate. 3-Phospho-D-glycerate + NAD+ <=> 3-Phosphonooxypyruvate + NADH + H+ (R01513, EC 1.1.1.95). Catalysed by D-3-phosphoglycerate dehydrogenase / 2-oxoglutarate reductase: serA (Back2_12890).
D-Ribose 5-phosphate <=> 5-Phospho-alpha-D-ribose 1-diphosphate. ATP + D-Ribose 5-phosphate <=> AMP + 5-Phospho-alpha-D-ribose 1-diphosphate (R01049, EC 2.7.6.1). Catalysed by ribose-phosphate pyrophosphokinase: prsA (Back2_22530).
Hydrogen sulfide + O-Acetyl-L-serine <=> Acetate + L-Cysteine. O-Acetyl-L-serine + Hydrogen sulfide <=> L-Cysteine + Acetate (R00897, EC 2.5.1.47). Catalysed by cysteine synthase: Back2_04010.
L-Serine <=> 5,10-Methylenetetrahydromethanopterin. L-Serine + 5,6,7,8-Tetrahydromethanopterin <=> 5,10-Methylenetetrahydromethanopterin + Glycine + H2O (R09099, EC 2.1.2.1). Catalysed by glycine hydroxymethyltransferase: glyA_1, glyA_2.
2-Phospho-D-glycerate <=> 3-Phospho-D-glycerate (R01518, EC 5.4.2.11). Catalysed by 2,3-bisphosphoglycerate-dependent phosphoglycerate mutase: gpm_2 (Back2_13250); 2,3-bisphosphoglycerate-dependent phosphoglycerate mutase: gpmB (Back2_04840).
alpha-D-Glucose 6-phosphate <=> beta-D-Fructose 6-phosphate (R02740, EC 5.3.1.9). Catalysed by glucose-6-phosphate isomerase: pgi.
Homogentisate <=> 4-Maleylacetoacetate. Homogentisate + Oxygen <=> 4-Maleylacetoacetate (R02519, EC 1.13.11.5). Catalysed by homogentisate 1,2-dioxygenase: Back2_28470.
Formaldehyde <=> Formate. Formaldehyde + NAD+ + H2O <=> Formate + NADH + H+ (R00604, EC 1.2.1.46). Catalysed by glutathione-independent formaldehyde dehydrogenase: fdh (Back2_00910).
2-Dehydro-3-deoxy-D-gluconate <=> (4S)-4,6-Dihydroxy-2,5-dioxohexanoate. 2-Dehydro-3-deoxy-D-gluconate + NAD+ <=> (4S)-4,6-Dihydroxy-2,5-dioxohexanoate + NADH + H+ (R01542, EC 1.1.1.127). Catalysed by 2-dehydro-3-deoxy-D-gluconate 5-dehydrogenase: Back2_10390.
L-Aspartate 4-semialdehyde <=> (2S,4S)-4-Hydroxy-2,3,4,5-tetrahydrodipicolinate. L-Aspartate 4-semialdehyde + Pyruvate <=> (2S,4S)-4-Hydroxy-2,3,4,5-tetrahydrodipicolinate + H2O (R10147, EC 4.3.3.7). Catalysed by 4-hydroxy-tetrahydrodipicolinate synthase: dapA2 (Back2_01180).
3-Hydroxypimeloyl-CoA <=> 3-Oxopimeloyl-CoA. 3-Hydroxypimeloyl-CoA + NAD+ <=> 3-Oxopimeloyl-CoA + NADH + H+ (R05305, EC 1.1.1.35). Catalysed by 3-hydroxyacyl-CoA dehydrogenase / enoyl-CoA hydratase / 3-hydroxybutyryl-CoA epimerase: fadB, Back2_27990.
3-Oxopimeloyl-CoA <=> Glutaryl-CoA. 3-Oxopimeloyl-CoA + CoA <=> Glutaryl-CoA + Acetyl-CoA (R05586, EC 2.3.1.16). Catalysed by acetyl-CoA acyltransferase: Back2_02690, fadA.
5-Hydroxyisourate <=> 5-Hydroxy-2-oxo-4-ureido-2,5-dihydro-1H-imidazole-5-carboxylate. 5-Hydroxyisourate + H2O <=> 5-Hydroxy-2-oxo-4-ureido-2,5-dihydro-1H-imidazole-5-carboxylate (R06601, EC 3.5.2.17). Catalysed by 5-hydroxyisourate hydrolase: Back2_10200.
5-Hydroxy-2-oxo-4-ureido-2,5-dihydro-1H-imidazole-5-carboxylate <=> (S)-Allantoin. 5-Hydroxy-2-oxo-4-ureido-2,5-dihydro-1H-imidazole-5-carboxylate <=> (S)-Allantoin + CO2 (R06604, EC 4.1.1.97). Catalysed by 2-oxo-4-hydroxy-4-carboxy-5-ureidoimidazoline decarboxylase: Back2_17660.
Ammonia <=> L-Glutamine. ATP + L-Glutamate + Ammonia <=> ADP + Orthophosphate + L-Glutamine (R00253, EC 6.3.1.2). Catalysed by glutamine synthetase: glnA (Back2_00690), glnN (Back2_01020), Back2_29020.
Acrylic acid <=> Acrylamide. Acrylic acid + Ammonia <=> Acrylamide + H2O (R05551, EC 3.5.1.4). Catalysed by amidase: amiB2 (Back2_05180), Back2_12750.
O-Succinyl-L-homoserine + Hydrogen sulfide <=> L-Homocysteine + Succinate (R01288, EC 2.5.1.48). Catalysed by cystathionine gamma-synthase: Back2_22870, Back2_24650.
Thiosulfate <=> Sulfite. Thiosulfate + Cyanide ion <=> Sulfite + Thiocyanate (R01931, EC 2.8.1.1). Catalysed by thiosulfate/3-mercaptopyruvate sulfurtransferase: Back2_14070.
Parapyruvate <=> Pyruvate. Parapyruvate <=> 2 Pyruvate (R00008, EC 4.1.3.17). Catalysed by 4-hydroxy-4-methyl-2-oxoglutarate aldolase: Back2_17490.
D-Glucose 1-phosphate <=> UDP-glucose. UTP + D-Glucose 1-phosphate <=> Diphosphate + UDP-glucose (R00289, EC 2.7.7.9). Catalysed by UTP--glucose-1-phosphate uridylyltransferase: Back2_11840.
UDP-glucose <=> UDP-glucuronate. UDP-glucose + H2O + 2 NAD+ <=> UDP-glucuronate + 2 NADH + 2 H+ (R00286, EC 1.1.1.22). Catalysed by UDPglucose 6-dehydrogenase: Back2_13630.
4-Carboxy-4-hydroxy-2-oxoadipate <=> Pyruvate + Oxaloacetate. 4-Carboxy-4-hydroxy-2-oxoadipate <=> Oxaloacetate + Pyruvate (R00350, EC 4.1.3.17). Catalysed by 4-hydroxy-4-methyl-2-oxoglutarate aldolase: Back2_17490.
O-Phospho-L-serine <=> L-Serine. O-Phospho-L-serine + H2O <=> L-Serine + Orthophosphate (R00582, EC 3.1.3.3). Catalysed by phosphoserine phosphatase: Back2_01970.
D-Fructose 1-phosphate <=> Glycerone phosphate. D-Fructose 1-phosphate <=> Glycerone phosphate + D-Glyceraldehyde (R02568, EC 4.1.2.13). Catalysed by fructose-bisphosphate aldolase, class II: fbaA.
alpha-D-Glucose <=> beta-D-Glucose (R01602, EC 5.1.3.3). Catalysed by aldose 1-epimerase: galM (Back2_26400).
beta-D-Glucose <=> beta-D-Glucose 6-phosphate. ATP + beta-D-Glucose <=> ADP + beta-D-Glucose 6-phosphate (R01600, EC 2.7.1.2). Catalysed by glucokinase: Back2_25860, Back2_25870.
alpha-D-Glucose <=> alpha-D-Glucose 6-phosphate. ATP + alpha-D-Glucose <=> ADP + alpha-D-Glucose 6-phosphate (R01786, EC 2.7.1.2). Catalysed by glucokinase: Back2_25860, Back2_25870.
Butanal <=> Butanoyl-CoA. Butanal + CoA + NAD+ <=> Butanoyl-CoA + NADH + H+ (R01172, EC 1.2.1.10). Catalysed by acetaldehyde dehydrogenase: Back2_27160.
Butanoyl-CoA <=> Crotonoyl-CoA. Butanoyl-CoA + NADP+ <=> Crotonoyl-CoA + NADPH + H+ (R09738, EC 1.3.1.86). Catalysed by crotonyl-CoA reductase: Back2_04340.
Cholesterol <=> Cholest-4-en-3-one. Cholesterol + Oxygen <=> Cholest-4-en-3-one + Hydrogen peroxide (R01459, EC 1.1.3.6). Catalysed by cholesterol oxidase: Back2_09520, Back2_10690, Back2_20470.
Cholest-4-en-3-one <=> Delta4-Dafachronic acid. Cholest-4-en-3-one + 6 Reduced ferredoxin + 6 H+ + 3 Oxygen <=> Delta4-Dafachronic acid + 6 Oxidized ferredoxin + 4 H2O (R11357, EC 1.14.15.29). Catalysed by cholest-4-en-3-one 26-monooxygenase: Back2_27700.
Delta4-Dafachronic acid <=> (25S)-3-Oxocholest-4-en-26-oyl-CoA. ATP + Delta4-Dafachronic acid + CoA <=> AMP + Diphosphate + (25S)-3-Oxocholest-4-en-26-oyl-CoA (R10770, EC 6.2.1.42). Catalysed by 3-oxocholest-4-en-26-oate---CoA ligase: Back2_27850.
(25R)-3-Oxocholest-4-en-26-oate <=> (25R)-3-Oxocholest-4-en-26-oyl-CoA. (25R)-3-Oxocholest-4-en-26-oate + ATP + CoA <=> (25R)-3-Oxocholest-4-en-26-oyl-CoA + AMP + Diphosphate (R13461, EC 6.2.1.42). Catalysed by 3-oxocholest-4-en-26-oate---CoA ligase: Back2_27850.
Pyridoxamine <=> Pyridoxal. Pyridoxamine + H2O + Oxygen <=> Pyridoxal + Ammonia + Hydrogen peroxide (R01710, EC 1.4.3.5). Catalysed by pyridoxamine 5'-phosphate oxidase: pdxH (Back2_12250).
Pyridoxine <=> Pyridoxal. Pyridoxine + Oxygen <=> Pyridoxal + Hydrogen peroxide (R01711, EC 1.4.3.5). Catalysed by pyridoxamine 5'-phosphate oxidase: pdxH.
L-Homoserine <=> O-Phospho-L-homoserine. ATP + L-Homoserine <=> ADP + O-Phospho-L-homoserine (R01771, EC 2.7.1.39). Catalysed by homoserine kinase: thrB (Back2_06450).
O-Phospho-L-homoserine <=> L-Threonine. O-Phospho-L-homoserine + H2O <=> L-Threonine + Orthophosphate (R01466, EC 4.2.3.1). Catalysed by threonine synthase: Back2_06460, thrC (Back2_13030).
L-Threonine <=> Glycine. L-Threonine <=> Glycine + Acetaldehyde (R00751, EC 4.1.2.48). Catalysed by threonine aldolase: Back2_15030.
L-Homoserine <=> L-Aspartate 4-semialdehyde. L-Homoserine + NAD+ <=> L-Aspartate 4-semialdehyde + NADH + H+ (R01773, EC 1.1.1.3). Catalysed by homoserine dehydrogenase: Back2_06470.
L-Homoserine <=> L-Aspartate 4-semialdehyde. L-Homoserine + NADP+ <=> L-Aspartate 4-semialdehyde + NADPH + H+ (R01775, EC 1.1.1.3). Catalysed by homoserine dehydrogenase: Back2_06470.
Androstenedione <=> Androsta-1,4-diene-3,17-dione. Androstenedione + Acceptor <=> Androsta-1,4-diene-3,17-dione + Reduced acceptor (R09884, EC 1.3.99.4). Catalysed by 3-oxosteroid 1-dehydrogenase: Back2_27140.
Androsta-1,4-diene-3,17-dione <=> 9alpha-Hydroxyandrosta-1,4-diene-3,17-dione. Androsta-1,4-diene-3,17-dione + 2 Reduced ferredoxin + 2 H+ + Oxygen <=> 9alpha-Hydroxyandrosta-1,4-diene-3,17-dione + 2 Oxidized ferredoxin + H2O (R09860, EC 1.14.15.30). Catalysed by 3-ketosteroid 9alpha-monooxygenase subunit A: Back2_27910; 3-ketosteroid 9alpha-monooxygenase subunit B: Back2_27930.
3-Hydroxy-9,10-secoandrosta-1,3,5(10)-triene-9,17-dione <=> 3,4-Dihydroxy-9,10-secoandrosta-1,3,5(10)-triene-9,17-dione. 3-Hydroxy-9,10-secoandrosta-1,3,5(10)-triene-9,17-dione + Reduced FMN + Oxygen <=> 3,4-Dihydroxy-9,10-secoandrosta-1,3,5(10)-triene-9,17-dione + FMN + H2O (R09819, EC 1.14.14.12). Catalysed by 3-hydroxy-9,10-secoandrosta-1,3,5(10)-triene-9,17-dione monooxygenase: Back2_27200.
3,4-Dihydroxy-9,10-secoandrosta-1,3,5(10)-triene-9,17-dione <=> 3-Hydroxy-5,9,17-trioxo-4,5:9,10-disecoandrosta-1(10),2-dien-4-oate. 3,4-Dihydroxy-9,10-secoandrosta-1,3,5(10)-triene-9,17-dione + Oxygen <=> 3-Hydroxy-5,9,17-trioxo-4,5:9,10-disecoandrosta-1(10),2-dien-4-oate (R04597, EC 1.13.11.25). Catalysed by 3,4-dihydroxy-9,10-secoandrosta-1,3,5(10)-triene-9,17-dione 4,5-dioxygenase: Back2_27220.
Links 3-Hydroxy-5,9,17-trioxo-4,5:9,10-disecoandrosta-1(10),2-dien-4-oate and 3-[(3aS,4S,7aS)-7a-Methyl-1,5-dioxo-octahydro-1H-inden-4-yl]propanoate. 3-Hydroxy-5,9,17-trioxo-4,5:9,10-disecoandrosta-1(10),2-dien-4-oate + H2O <=> 3-[(3aS,4S,7aS)-7a-Methyl-1,5-dioxo-octahydro-1H-inden-4-yl]propanoate + (2Z,4Z)-2-Hydroxyhexa-2,4-dienoate (R09883, EC 3.7.1.17). Catalysed by 4,5:9,10-diseco-3-hydroxy-5,9,17-trioxoandrosta-1(10),2-diene-4-oate hydrolase: mhpC_1 (Back2_27210).
3-[(3aS,4S,7aS)-7a-Methyl-1,5-dioxo-octahydro-1H-inden-4-yl]propanoate <=> 3-[(3aS,4S,7aS)-7a-Methyl-1,5-dioxo-octahydro-1H-inden-4-yl]propanoyl-CoA. ATP + 3-[(3aS,4S,7aS)-7a-Methyl-1,5-dioxo-octahydro-1H-inden-4-yl]propanoate + CoA <=> AMP + Diphosphate + 3-[(3aS,4S,7aS)-7a-Methyl-1,5-dioxo-octahydro-1H-inden-4-yl]propanoyl-CoA (R10769, EC 6.2.1.41). Catalysed by HIP---CoA ligase: fadD3 (Back2_27300).
3-[(3aS,4S,7aS)-7a-Methyl-1,5-dioxo-octahydro-1H-inden-4-yl]propanoyl-CoA <=> 3-[(3aS,4S,5R,7aS)-5-Hydroxy-7a-methyl-1-oxooctahydro-1H-inden-4-yl]propanoyl-CoA (R13475, EC 1.1.-.-). Catalysed by hydroxylacyl dehydrogenase: fabG_3 (Back2_27320).
N-Succinyl-LL-2,6-diaminoheptanedioate <=> LL-2,6-Diaminoheptanedioate. N-Succinyl-LL-2,6-diaminoheptanedioate + H2O <=> Succinate + LL-2,6-Diaminoheptanedioate (R02734, EC 3.5.1.18). Catalysed by succinyl-diaminopimelate desuccinylase: Back2_10080.
LL-2,6-Diaminoheptanedioate <=> meso-2,6-Diaminoheptanedioate (R02735, EC 5.1.1.7). Catalysed by diaminopimelate epimerase: dapF (Back2_11640).
meso-2,6-Diaminoheptanedioate <=> L-Lysine. meso-2,6-Diaminoheptanedioate <=> L-Lysine + CO2 (R00451, EC 4.1.1.20). Catalysed by diaminopimelate decarboxylase: lysA (Back2_06480).
D-Allose 6-phosphate <=> D-Allulose 6-phosphate (R09030, EC 5.3.1.6). Catalysed by ribose 5-phosphate isomerase B: Back2_09580.
7-Methyl-3-oxo-6-octenoyl-CoA <=> 5-Methylhex-4-enoyl-CoA + Acetyl-CoA. 7-Methyl-3-oxo-6-octenoyl-CoA + CoA <=> 5-Methylhex-4-enoyl-CoA + Acetyl-CoA (R08091, EC 2.3.1.16). Catalysed by acetyl-CoA acyltransferase: Back2_02690, fadA.
(2E)-5-Methylhexa-2,4-dienoyl-CoA <=> 3-Hydroxy-5-methylhex-4-enoyl-CoA. (2E)-5-Methylhexa-2,4-dienoyl-CoA + H2O <=> 3-Hydroxy-5-methylhex-4-enoyl-CoA (R08093, EC 4.2.1.17). Catalysed by enoyl-CoA hydratase: Back2_04240; 3-hydroxyacyl-CoA dehydrogenase / enoyl-CoA hydratase / 3-hydroxybutyryl-CoA epimerase: fadB, Back2_27990.
3-Hydroxy-5-methylhex-4-enoyl-CoA <=> 5-Methyl-3-oxo-4-hexenoyl-CoA. 3-Hydroxy-5-methylhex-4-enoyl-CoA + NAD+ <=> 5-Methyl-3-oxo-4-hexenoyl-CoA + NADH + H+ (R08094, EC 1.1.1.35). Catalysed by 3-hydroxyacyl-CoA dehydrogenase / enoyl-CoA hydratase / 3-hydroxybutyryl-CoA epimerase: fadB, Back2_27990.
5-Methyl-3-oxo-4-hexenoyl-CoA <=> 3-Methylcrotonyl-CoA. 5-Methyl-3-oxo-4-hexenoyl-CoA + CoA <=> 3-Methylcrotonyl-CoA + Acetyl-CoA (R08095, EC 2.3.1.16). Catalysed by acetyl-CoA acyltransferase: Back2_02690, fadA.
O-Phospho-L-serine <=> 3-Phosphonooxypyruvate. O-Phospho-L-serine + 2-Oxoglutarate <=> 3-Phosphonooxypyruvate + L-Glutamate (R04173, EC 2.6.1.52). Catalysed by phosphoserine aminotransferase: serC (Back2_12300).
2,3,4,5-Tetrahydrodipicolinate <=> (2S,4S)-4-Hydroxy-2,3,4,5-tetrahydrodipicolinate. 2,3,4,5-Tetrahydrodipicolinate + NAD+ + H2O <=> (2S,4S)-4-Hydroxy-2,3,4,5-tetrahydrodipicolinate + NADH + H+ (R04198, EC 1.17.1.8). Catalysed by 4-hydroxy-tetrahydrodipicolinate reductase: dapB (Back2_25500).
2,3,4,5-Tetrahydrodipicolinate <=> (2S,4S)-4-Hydroxy-2,3,4,5-tetrahydrodipicolinate. 2,3,4,5-Tetrahydrodipicolinate + NADP+ + H2O <=> (2S,4S)-4-Hydroxy-2,3,4,5-tetrahydrodipicolinate + NADPH + H+ (R04199, EC 1.17.1.8). Catalysed by 4-hydroxy-tetrahydrodipicolinate reductase: dapB.
2,3,4,5-Tetrahydrodipicolinate <=> N-Succinyl-2-L-amino-6-oxoheptanedioate. Succinyl-CoA + 2,3,4,5-Tetrahydrodipicolinate + H2O <=> CoA + N-Succinyl-2-L-amino-6-oxoheptanedioate (R04365, EC 2.3.1.117). Catalysed by 2,3,4,5-tetrahydropyridine-2,6-dicarboxylate N-succinyltransferase: dapD (Back2_10110).
N-Succinyl-LL-2,6-diaminoheptanedioate <=> N-Succinyl-2-L-amino-6-oxoheptanedioate. N-Succinyl-LL-2,6-diaminoheptanedioate + 2-Oxoglutarate <=> N-Succinyl-2-L-amino-6-oxoheptanedioate + L-Glutamate (R04475, EC 2.6.1.17). Catalysed by acetylornithine/N-succinyldiaminopimelate aminotransferase: argD (Back2_26560); N-succinyldiaminopimelate aminotransferase: Back2_15550.
Benzoylacetyl-CoA <=> Benzoyl-CoA. Benzoylacetyl-CoA + CoA <=> Benzoyl-CoA + Acetyl-CoA (R05506, EC 2.3.1.16). Catalysed by acetyl-CoA acyltransferase: Back2_02690, fadA.
Urea-1-carboxylate <=> CO2. Urea-1-carboxylate + H2O <=> 2 CO2 + 2 Ammonia (R00005, EC 3.5.1.54). Catalysed by allophanate hydrolase: Back2_10270.
D-Mannonate <=> 2-Dehydro-3-deoxy-D-gluconate. D-Mannonate <=> 2-Dehydro-3-deoxy-D-gluconate + H2O (R05606, EC 4.2.1.8). Catalysed by mannonate dehydratase: Back2_17500, Back2_18360.
Limonene-1,2-epoxide <=> Limonene-1,2-diol. Limonene-1,2-epoxide + H2O <=> Limonene-1,2-diol (R05784, EC 3.3.2.8). Catalysed by limonene-1,2-epoxide hydrolase: Back2_25420.
2-Phenylacetamide <=> Phenylacetic acid. 2-Phenylacetamide + H2O <=> Phenylacetic acid + Ammonia (R02540, EC 3.5.1.4). Catalysed by amidase: amiB2, Back2_12750.
Thiobenzamide <=> Thiobenzamide S-oxide. Thiobenzamide + Oxygen + NADPH + H+ <=> Thiobenzamide S-oxide + NADP+ + H2O (R07836, EC 1.14.13.-). Catalysed by monooxygenase: Back2_19000.
Thiobenzamide S-oxide <=> Thiobenzamide S,S-dioxide. Thiobenzamide S-oxide + NADPH + H+ + Oxygen <=> Thiobenzamide S,S-dioxide + NADP+ + H2O (R07837, EC 1.14.13.-). Catalysed by monooxygenase: Back2_19000.
Benzamide <=> Benzoate. Benzamide + H2O <=> Benzoate + Ammonia (R05590, EC 3.5.1.4). Catalysed by amidase: amiB2, Back2_12750.
(4S)-Limonene-1,2-epoxide <=> (1R,2R,4S)-Limonene-1,2-diol. (4S)-Limonene-1,2-epoxide + H2O <=> (1R,2R,4S)-Limonene-1,2-diol (R09387, EC 3.3.2.8). Catalysed by limonene-1,2-epoxide hydrolase: Back2_25420.
5alpha-Androstane-3,17-dione <=> Androstenedione. 5alpha-Androstane-3,17-dione + Acceptor <=> Androstenedione + Reduced acceptor (R01834, EC 1.3.99.5). Catalysed by 3-oxo-5alpha-steroid 4-dehydrogenase: Back2_26880.
5-Androstene-3,17-dione <=> Androstenedione (R09955, EC 5.3.3.1). Catalysed by steroid Delta-isomerase: Back2_27960, Back2_28710.
3,24-Dioxocholest-4-en-26-oyl-CoA <=> 3-Oxochol-4-en-24-oyl-CoA. 3,24-Dioxocholest-4-en-26-oyl-CoA + CoA <=> 3-Oxochol-4-en-24-oyl-CoA + Propanoyl-CoA (R13467, EC 2.3.1.16). Catalysed by acetyl-CoA acyltransferase: Back2_02690, fadA.
3,22-Dioxochol-4-en-24-oyl-CoA <=> 3-Oxopregnene-20-carboxyl-CoA. 3,22-Dioxochol-4-en-24-oyl-CoA + CoA <=> 3-Oxopregnene-20-carboxyl-CoA + Acetyl-CoA (R13471, EC 2.3.1.16). Catalysed by acetyl-CoA acyltransferase: Back2_02690, fadA.
3-Oxo-4,17-pregnadiene-20-carboxyl-CoA <=> 17-Hydroxy-3-oxo-4-pregnene-20-carboxyl-CoA. 3-Oxo-4,17-pregnadiene-20-carboxyl-CoA + H2O <=> 17-Hydroxy-3-oxo-4-pregnene-20-carboxyl-CoA (R13473, EC 4.2.1.-). Catalysed by 3-oxo-4,17-pregnadiene-20-carboxyl-CoA hydratase alpha subunit: Back2_27080.
17-Hydroxy-3-oxo-4-pregnene-20-carboxyl-CoA <=> Androstenedione. 17-Hydroxy-3-oxo-4-pregnene-20-carboxyl-CoA <=> Androstenedione + Propanoyl-CoA (R13474, EC 4.1.3.-). Catalysed by 17-hydroxy-3-oxo-4-pregnene-20-carboxyl-CoA lyase: Back2_27090.
3-[(3aS,4S,5R,7aS)-5-Hydroxy-7a-methyl-1-oxooctahydro-1H-inden-4-yl]-3-oxopropanoyl-CoA <=> (3aS,4S,5R,7aS)-5-Hydroxy-7a-methyl-1-oxooctahydro-1H-indene-4-carboxyl-CoA + Acetyl-CoA. 3-[(3aS,4S,5R,7aS)-5-Hydroxy-7a-methyl-1-oxooctahydro-1H-inden-4-yl]-3-oxopropanoyl-CoA + CoA <=> (3aS,4S,5R,7aS)-5-Hydroxy-7a-methyl-1-oxooctahydro-1H-indene-4-carboxyl-CoA + Acetyl-CoA (R13479, EC 2.3.1.16). Catalysed by acetyl-CoA acyltransferase: Back2_02690, fadA.
(3aS,4S,5R,7aS)-5-Hydroxy-7a-methyl-1-oxooctahydro-1H-indene-4-carboxyl-CoA <=> (7aS)-7a-Methyl-1,5-dioxo-2,3,5,6,7,7a-hexahydro-1H-indene-4-carboxyl-CoA (R13480). Catalysed by hydroxylacyl dehydrogenase: fabG_3.
(3R)-2-(2-carboxyethyl)-3-methyl-6-oxocyclohex-1-ene-1-carboxyl-CoA <=> 9-Carboxy-6-methyl-3,7-dioxononanoyl-CoA. (3R)-2-(2-carboxyethyl)-3-methyl-6-oxocyclohex-1-ene-1-carboxyl-CoA + H2O <=> 9-Carboxy-6-methyl-3,7-dioxononanoyl-CoA (R13482, EC 4.1.-.-). Catalysed by COCHEA-CoA hydrolase alpha subunit: Back2_27600.
9-Carboxy-6-methyl-3,7-dioxononanoyl-CoA <=> 7-Carboxy-4-methyl-5-oxoheptanoyl-CoA. 9-Carboxy-6-methyl-3,7-dioxononanoyl-CoA + CoA <=> 7-Carboxy-4-methyl-5-oxoheptanoyl-CoA + Acetyl-CoA (R13483, EC 2.3.1.16). Catalysed by acetyl-CoA acyltransferase: Back2_02690, fadA.
Guanidine <=> Carboxyguanidine. ATP + Guanidine + HCO3- <=> ADP + Orthophosphate + Carboxyguanidine (R13626, EC 6.3.4.26). Catalysed by urea/guanidine carboxylase: Back2_10260.
Carboxyguanidine <=> Urea-1-carboxylate. Carboxyguanidine + H2O <=> Urea-1-carboxylate + Ammonia (R13628, EC 3.5.1.140). Catalysed by carboxyguanidine deiminase: Back2_10250.

## Other genes on the map
Back2_18990: CoA transferase [K01796; EC 5.1.99.4]
kduI (Back2_10400): 4-deoxy-L-threo-5-hexosulose-uronate ketol-isomerase [K01815; EC 5.3.1.17]
paaG_3 (Back2_27290): enoyl-CoA hydratase [K28232; EC 4.2.1.-]

The pathway described above: Microbial metabolism in diverse environments - Nocardioides baekrokdamisoli
KEGG pathway nbe01120

## Modules complete in this genome
Pentose phosphate pathway (Pentose phosphate cycle) (M00004)
Pentose phosphate pathway, oxidative phase, glucose-6P => ribulose-5P (M00006)
Pentose phosphate pathway, non-oxidative phase, fructose-6P => ribose-5P (M00007)
